1882754.0 (lanl/friendlyNets): Biotin metabolism
Organism: Clostridium sp. DSM 4029
6 reactions and 1 gene.
The model file names no subsystems; reactions are grouped by the subsystem or pathway that their identifiers have in BiGG, VMH, KEGG or MetaCyc, so a group may be only a fragment of its pathway.

- BIOT + ATP → PPi + Biotinyl-5-AMP in the cytosol. Biotin:CoA ligase (AMP-forming) (EC 6.2.1.11, 6.3.4.10, 6.3.4.11), encoded by WP_268060582.1.
- Biotinyl-5-AMP + Apo-[carboxylase] ⇌ AMP + H+ + Holo-[carboxylase] in the cytosol. Biotinyl-5'-AMP:apo-[carboxylase] ligase (AMP-forming) (EC 6.3.4.10, 6.3.4.11, 6.3.4.15), encoded by WP_268060582.1.
- O-[S-(6-methoxycarbonylhexanoyl)pantetheine-4'-phosphoryl]-L-serine(1-) residue + H2O → 7-Hydroxy-7-oxoheptanoyl-[acyl-carrier protein] + Methanol in the cytosol. pimelyl-[acyl-carrier protein] methyl ester hydrolase (EC 3.1.1.85), no gene assigned.
- L-Alanine + H+ + 7-Hydroxy-7-oxoheptanoyl-[acyl-carrier protein] → CO2 + 8-Amino-7-oxononanoate + ACP in the cytosol. RXN-11484 (EC 2.3.1.47), no gene assigned.
- 8-Amino-7-oxononanoate + S-Adenosyl-L-methionine → 7-8-Diaminononanoate + S-Adenosyl-4-methylthio-2-oxobutanoate in the cytosol. S-Adenosyl-L-methionine:8-amino-7-oxononanoate aminotransferase (EC 2.6.1.62), no gene assigned.
- ATP + CO2 + 7-8-Diaminononanoate → ADP + Phosphate + 3 H+ + Dethiobiotin in the cytosol. 7,8-Diaminononanoate:carbon-dioxide cyclo-ligase (EC 6.3.3.3), no gene assigned.